# Protein export - Nitratidesulfovibrio vulgaris RCH1
KEGG pathway dvg03060
Organism: Nitratidesulfovibrio vulgaris RCH1 (Prokaryotes > Bacteria > Thermodesulfobacteriota > Nitratidesulfovibrio)
Projected from a reference pathway through KEGG orthologs, so not all of it need apply to this organism.
Class: Genetic Information Processing > Folding, sorting and degradation

[Genes]
* Deval_1218: preprotein translocase, SecY subunit [K03076]
* Deval_2698: preprotein translocase, SecE subunit [K03073]
* Deval_1616: preprotein translocase, SecG subunit [K03075]
* Deval_1484: protein-export membrane protein SecD [K03072]
* Deval_1485: protein-export membrane protein SecF [K03074]
* Deval_1483: preprotein translocase, YajC subunit [K03210]
* Deval_0995: membrane protein insertase, YidC/Oxa1 family [K03217]
* Deval_0757: preprotein translocase, SecA subunit [K03070; EC 7.4.2.8]
* Deval_0772: signal recognition particle protein [K03106; EC 3.6.5.4]
* ffs (Deval_R0024): SRP RNA; RNA component of signal recognition particle [K01983]
* Deval_2827: signal recognition particle-docking protein FtsY [K03110]
* Deval_2265: sec-independent translocation protein mttA/Hcf106 [K03116]
* Deval_1262: twin-arginine translocation protein, TatA/E family subunit [K03116]
* Deval_0961: twin-arginine translocation protein, TatB subunit [K03117]
* Deval_0960: Sec-independent protein translocase, TatC subunit [K03118]
* Deval_0649: signal peptidase I [K03100; EC 3.4.21.89]
* Deval_1382: lipoprotein signal peptidase [K03101; EC 3.4.23.36]
